Thiamine metabolism in Acinetobacter sp. ANC 3813
Subsystem of 1977873.0 (lanl/friendlyNets), a genome-scale metabolic model of Acinetobacter sp. ANC 3813. It holds 11 reactions and 7 genes.
The model file names no subsystems; reactions are grouped by the subsystem or pathway that their identifiers have in BiGG, VMH, KEGG or MetaCyc, so a group may be only a fragment of its pathway.

1. 1-Deoxy-D-xylulose-5-phosphate pyruvate-lyase (carboxylating) (rxn03909_c0), EC 2.2.1.7
   Pyruvate + H+ + Glyceraldehyde3-phosphate -> CO2 + 1-deoxy-D-xylulose5-phosphate  (cytosol)
   Genes: WP_086213081.1

2. glycine oxidase (rxn23045_c0), EC 1.4.3.19
   O2 + Glycine -> Iminoglycine + H2O2  (cytosol)
   Genes: WP_086213523.1

3. Thiamin hydrolase (rxn01537_c0), EC 3.5.99.2
   H2O + Thiamin -> H+ + Toxopyrimidine + 4-Methyl-5--2-hydroxyethyl-thiazole  (cytosol)

4. ATP:4-amino-5-hydroxymethyl-2-methylpyrimidine 5-phosphotransferase (rxn02484_c0), EC 2.7.1.49
   Toxopyrimidine + ATP -> 4-Amino-5-phosphomethyl-2-methylpyrimidine + ADP + H+  (cytosol)
   Genes: WP_086212695.1

5. ATP:4-amino-2-methyl-5-phosphomethylpyrimidine phosphotransferase (rxn03108_c0), EC 2.7.4.7
   ATP + H+ + 4-Amino-5-phosphomethyl-2-methylpyrimidine -> ADP + 4-Amino-2-methyl-5-diphosphomethylpyrimidine  (cytosol)
   Genes: WP_086212695.1

6. 2-methyl-4-amino-5-hydroxymethylpyrimidine-diphosphate:4-methyl-5-(2-phosphoethyl)-thiazole 2-methyl-4-aminopyridine-5-methenyltransferase (rxn02305_c0), EC 2.5.1.3
   4-Methyl-5--2-phosphoethyl-thiazole + 4-Amino-2-methyl-5-diphosphomethylpyrimidine -> Thiamine phosphate + PPi  (cytosol)
   Genes: WP_086212023.1

7. ATP:thiamin-phosphate phosphotransferase (rxn00438_c0), EC 2.7.4.16
   ATP + H+ + Thiamine phosphate -> ADP + TPP  (cytosol)
   Genes: WP_086213916.1

8. thiamine-phosphate diphosphorylase (rxn23042_c0), EC 2.5.1.3
   2-(2-Carboxy-4-methylthiazol-5-yl)ethyl phosphate + 2 H+ + 4-Amino-2-methyl-5-diphosphomethylpyrimidine -> CO2 + PPi + Thiamine phosphate  (cytosol)
   Genes: WP_086212023.1

9. thiC (gene name) (rxn20643_c0), EC 4.1.99.17
   S-Adenosyl-L-methionine + AIR <-> CO + Formate + L-Methionine + H+ + 4-Amino-5-phosphomethyl-2-methylpyrimidine + 5'-Deoxyadenosine  (cytosol)
   Genes: WP_086213210.1

10. rxn02485 (rxn02485_c0)
   Toxopyrimidine -> AIR  (cytosol)

11. ATP:4-methyl-5-(2-hydroxyethyl)-thiazole 2-phosphotransferase (rxn03075_c0), EC 2.7.1.50
   4-Methyl-5--2-hydroxyethyl-thiazole + ATP -> ADP + H+ + 4-Methyl-5--2-phosphoethyl-thiazole  (cytosol)
   Genes: WP_086214050.1